Vitamin B6 metabolism in Pseudomonas stutzeri TS44
Subsystem of AGORA2 Pseudomonas stutzeri TS44, a genome-scale metabolic model of Pseudomonas stutzeri TS44, version 2.01. It holds 10 reactions and 14 genes.
Reactions are grouped by the subsystem they have in other AGORA2 strains.

reaction | equation | compartment | EC | gene rule | PMID
Erythrose 4-phosphate dehydrogenase | D-Erythrose 4-phosphate + H2O + NAD+ <=> 4-Phospho-D-erythronate + 2 H+ + NADH | cytoplasm | 1.2.1.72 | 477228.3.101.peg or 477228.3.3599.peg or 477228.3.3626.peg | -
Erythronate 4-phosphate (4per) dehydrogenase | 4-Phospho-D-erythronate + NAD+ <=> H+ + NADH + 2-Oxo-3-hydroxy-4-phosphobutanoate | cytoplasm | 1.1.1.290 | 477228.3.142_4.peg or 477228.3.1499_4.peg or 477228.3.2911_3.peg or 477228.3.987_4.peg | -
O-Phospho-4-hydroxy-L-threonine:2-oxoglutarate aminotransferase | L-glutamate + 2-Oxo-3-hydroxy-4-phosphobutanoate <=> 2-Oxoglutarate + O-Phospho-4-hydroxy-L-threonine | cytoplasm | 2.6.1.52 | 477228.3.2705.peg or 477228.3.3708.peg | -
4-Hydroxy-L-threonine synthase | H2O + O-Phospho-4-hydroxy-L-threonine => 4-Hydroxy-L-threonine + phosphate | cytoplasm | 4.2.3.1 | YO5_RS04455 | -
NAD-dependent threonine 4-phosphate dehydrogenase | NAD+ + O-Phospho-4-hydroxy-L-threonine <=> 2-Amino-3-oxo-4-phosphonooxybutyrate + H+ + NADH | cytoplasm | 1.1.1.262 | 477228.3.3331_6.peg | -
pyridoxine 5-phosphate synthase | 3-Amino-2-oxopropyl phosphate + 1-deoxy-D-xylulose 5-phosphate => 2 H2O + H+ + Pyridoxine 5-phosphate + phosphate | cytoplasm | 2.6.99.2 | 477228.3.872.peg | -
Pyridoxine 5-Phosphate Oxidase | O2 + Pyridoxine 5-phosphate => Hydrogen peroxide + Pyridoxal 5-phosphate | cytoplasm | 1.4.3.5 | 477228.3.3188.peg | -
pyridoxine 5-phosphate oxidase (anaerboic | NAD+ + Pyridoxine 5-phosphate => H+ + NADH + Pyridoxal 5-phosphate | cytoplasm | 1.4.3.5 | - | -
Pyridoxine biosynthesis glutamine amidotransferase | Glyceraldehyde 3-phosphate + L-glutamine + D-ribulose 5-phosphate(2-) => L-glutamate + 3 H2O + H+ + phosphate + Pyridoxal 5-phosphate | cytoplasm | 2.4.2.- | - | -
Pyridoxamine 5-Phosphate Oxidase | H2O + O2 + Pyridoxamine 5-phosphate => Hydrogen peroxide + Ammonium + Pyridoxal 5-phosphate | cytoplasm | 1.4.3.5 | YO5_RS15890 | -

Genes: YO5_RS04455, 477228.3.101.peg, 477228.3.3599.peg, 477228.3.3626.peg, 477228.3.2705.peg, 477228.3.3708.peg, 477228.3.3188.peg, 477228.3.872.peg, 477228.3.142_4.peg, 477228.3.1499_4.peg, 477228.3.2911_3.peg, 477228.3.987_4.peg, 477228.3.3331_6.peg, YO5_RS15890